# Phenylalanine, tyrosine and tryptophan biosynthesis - Coxiella endosymbiont of Amblyomma sculptum
KEGG pathway cend00400
Organism: Coxiella endosymbiont of Amblyomma sculptum (Prokaryotes > Bacteria > other Gammaproteobacteria > Coxiella)
Projected from a reference pathway through KEGG orthologs, so not all of it need apply to this organism.
Class: Metabolism > Amino acid metabolism

[Shikimate pathway, phosphoenolpyruvate + erythrose-4P => chorismate (module M00022, complete in this genome)]
1. Phosphoenolpyruvate + D-Erythrose 4-phosphate => 2-Dehydro-3-deoxy-D-arabino-heptonate 7-phosphate. Phosphoenolpyruvate + D-Erythrose 4-phosphate + H2O <=> 2-Dehydro-3-deoxy-D-arabino-heptonate 7-phosphate + Orthophosphate (R01826, EC 2.5.1.54). Catalysed by 3-deoxy-7-phosphoheptulonate synthase: EGQ50_02410.
2. 2-Dehydro-3-deoxy-D-arabino-heptonate 7-phosphate => 3-Dehydroquinate. 2-Dehydro-3-deoxy-D-arabino-heptonate 7-phosphate <=> 3-Dehydroquinate + Orthophosphate (R03083, EC 4.2.3.4). Catalysed by 3-dehydroquinate synthase: EGQ50_00135.
3. 3-Dehydroquinate <=> 3-Dehydroshikimate. 3-Dehydroquinate <=> 3-Dehydroshikimate + H2O (R03084, EC 4.2.1.10). Catalysed by 3-dehydroquinate dehydratase I: aroD (EGQ50_02945).
4. 3-Dehydroshikimate <=> Shikimate. Shikimate + NADP+ <=> 3-Dehydroshikimate + NADPH + H+ (R02413, EC 1.1.1.25). Catalysed by shikimate dehydrogenase: EGQ50_00130.
5. Shikimate => Shikimate 3-phosphate. ATP + Shikimate <=> ADP + Shikimate 3-phosphate (R02412, EC 2.7.1.71). Catalysed by shikimate kinase: EGQ50_00140.
6. Shikimate 3-phosphate <=> 5-O-(1-Carboxyvinyl)-3-phosphoshikimate. Phosphoenolpyruvate + Shikimate 3-phosphate <=> Orthophosphate + 5-O-(1-Carboxyvinyl)-3-phosphoshikimate (R03460, EC 2.5.1.19). Catalysed by 3-phosphoshikimate 1-carboxyvinyltransferase: aroA (EGQ50_02830).
7. 5-O-(1-Carboxyvinyl)-3-phosphoshikimate => Chorismate. 5-O-(1-Carboxyvinyl)-3-phosphoshikimate <=> Chorismate + Orthophosphate (R01714, EC 4.2.3.5). Catalysed by chorismate synthase: EGQ50_02290.

[Further reactions]
* Phenylpyruvate <=> L-Phenylalanine. L-Phenylalanine + 2-Oxoglutarate <=> Phenylpyruvate + L-Glutamate (R00694, EC 2.6.1.1). Catalysed by aspartate aminotransferase: EGQ50_02845.
* 3-(4-Hydroxyphenyl)pyruvate <=> L-Tyrosine. L-Tyrosine + 2-Oxoglutarate <=> 3-(4-Hydroxyphenyl)pyruvate + L-Glutamate (R00734, EC 2.6.1.1). Catalysed by aspartate aminotransferase: EGQ50_02845.

[Modules complete in this genome]
* Shikimate pathway, phosphoenolpyruvate + erythrose-4P => chorismate (M00022)
